Threonine and Lysine Metabolism in Staphylococcus aureus subsp. aureus N315
Subsystem of Published model iSB619, a genome-scale metabolic model of Staphylococcus aureus subsp. aureus N315. It holds 12 reactions and 13 genes.
The model file names no subsystems; reactions are grouped by the subsystem or pathway that their identifiers have in BiGG, VMH, KEGG or MetaCyc, so a group may be only a fragment of its pathway.

1. homoserine dehydrogenase (NADPH), EC 1.1.1.3
   L-Homoserine + NADP+ <=> L-Aspartate 4-semialdehyde + H+ + NADPH  (cytosol)
   Genes: SA1164

2. aspartate-semialdehyde dehydrogenase, EC 1.2.1.11
   L-Aspartate 4-semialdehyde + NADP+ + Phosphate <=> 4-Phospho-L-aspartate + H+ + NADPH  (cytosol)
   Genes: SA1226

3. dihydrodipicolinate synthase
   L-Aspartate 4-semialdehyde + Pyruvate => 2,3-Dihydrodipicolinate + 2 H2O + H+  (cytosol)
   Genes: SA1227

4. dihydrodipicolinate reductase (NADPH), EC 1.3.1.26
   2,3-Dihydrodipicolinate + H+ + NADPH => NADP+ + 2,3,4,5-Tetrahydrodipicolinate  (cytosol)
   Genes: SA1228

5. tetrahydrodipicolinate succinylase, EC 2.3.1.117
   H2O + Succinyl-CoA + 2,3,4,5-Tetrahydrodipicolinate => CoA + N-Succinyl-2-L-amino-6-oxoheptanedioate  (cytosol)
   Genes: SA1229

6. succinyldiaminopimelate transaminase, EC 2.6.1.17
   2-Oxoglutarate + N-Succinyl-LL-2,6-diaminoheptanedioate <=> L-Glutamate + N-Succinyl-2-L-amino-6-oxoheptanedioate  (cytosol)
   Genes: SA2347

7. homoserine kinase, EC 2.7.1.39
   ATP + L-Homoserine => ADP + H+ + O-Phospho-L-homoserine  (cytosol)
   Genes: SA1166

8. threonine synthase, EC 4.2.3.1
   H2O + O-Phospho-L-homoserine => Phosphate + L-Threonine  (cytosol)
   Genes: SA1165

9. succinyl-diaminopimelate desuccinylase, EC 3.5.1.18
   H2O + N-Succinyl-LL-2,6-diaminoheptanedioate => LL-2,6-Diaminoheptanedioate + Succinate  (cytosol)
   Genes: SA1572 or SA1814

10. diaminopimelate epimerase, EC 5.1.1.7
   LL-2,6-Diaminoheptanedioate <=> meso-2,6-Diaminoheptanedioate  (cytosol)

11. diaminopimelate decarboxylase, EC 4.1.1.20
   meso-2,6-Diaminoheptanedioate + H+ => CO2 + L-Lysine  (cytosol)
   Genes: SA1232 or SA0119

12. lysine decarboxylase, EC 4.1.1.18
   H+ + L-Lysine => 1,5-Diaminopentane + CO2  (cytosol)
   Genes: SA0439

Genes: SA1226, SA1232, SA0119, SA1228, SA1227, SA1164, SA1166, SA0439, SA1572, SA1814, SA2347, SA1229, SA1165